One subsystem of Gut microbiome atlas model msp_0581, a genome-scale metabolic model of Firmicutes bacterium CAG:212 / [Clostridium] sp. 2789STDY5834871 (metagenomic species pangenome msp_0581): 10 reactions.
The model file names no subsystems; reactions are grouped by the subsystem or pathway that their identifiers have in BiGG, VMH, KEGG or MetaCyc, so a group may be only a fragment of its pathway.

- ATP + Toxopyrimidine → ADP + 4-Amino-5-phosphomethyl-2-methylpyrimidine in the cytosol. ATP:4-amino-5-hydroxymethyl-2-methylpyrimidine 5-phosphotransferase (EC 2.7.1.49), no gene assigned.
- ATP + 4-Amino-5-phosphomethyl-2-methylpyrimidine ⇌ ADP + 4-Amino-2-methyl-5-diphosphomethylpyrimidine in the cytosol. ATP:4-amino-2-methyl-5-phosphomethylpyrimidine phosphotransferase (EC 2.7.4.7), no gene assigned.
- H+ + 4-Methyl-5--2-phosphoethyl-thiazole + 4-Amino-2-methyl-5-diphosphomethylpyrimidine ⇌ PPi + Thiamine phosphate in the cytosol. 2-Methyl-4-amino-5-hydroxymethylpyrimidine-diphosphate:4-methyl-5- (EC 2.5.1.3), no gene assigned.
- H2O + Thiamine phosphate → Phosphate + H+ + Thiamin in the cytosol. thiamin phosphatase, extracellular (EC 3.1.3.-, 3.1.3.2), no gene assigned.
- ATP + Thiamin → AMP + TPP in the cytosol. ATP:thiamin pyrophosphotransferase (EC 2.7.6.2), no gene assigned.
- H2O + TPP → Phosphate + H+ + Thiamine phosphate in the cytosol. Thiamin diphosphate phosphohydrolase (EC 3.6.1.15), no gene assigned.
- ATP + TPP ⇌ ADP + Thiamin triphosphate in the cytosol. ATP:thiamin pyrophosphotransferase (EC 2.7.4.15, 2.7.6.2), no gene assigned.
- ATP + 4-Methyl-5--2-hydroxyethyl-thiazole → ADP + 4-Methyl-5--2-phosphoethyl-thiazole in the cytosol. ATP:4-methyl-5-(2-hydroxyethyl)-thiazole 2-phosphotransferase (EC 2.7.1.50), no gene assigned.
- Pyruvate + H+ + Glyceraldehyde3-phosphate → CO2 + 1-deoxy-D-xylulose5-phosphate in the cytosol. 1-Deoxy-D-xylulose-5-phosphate pyruvate-lyase (carboxylating) (EC 2.2.1.7), no gene assigned.
- L-Cysteine + C15811 ⇌ L-Alanine + C15812 in the cytosol. L-cysteine:[ThiI] sulfurtransferase (EC 2.8.1.7), no gene assigned.

Subsystem: Thiamine metabolism